Aromatic Compound degradation in an organism or community that the file does not name
Subsystem of JX_bin_16_pep (JianfengLiu1/Biohydrogen_GEMs_iMeta), a genome-scale metabolic model of an organism or community that the file does not name. It holds 8 reactions.
The model file names no subsystems; reactions are grouped by the subsystem or pathway that their identifiers have in BiGG, VMH, KEGG or MetaCyc, so a group may be only a fragment of its pathway.

1. Benzoylsuccinyl-CoA thiolase
   Coenzyme A + 4 H+ + O-Succinylbenzoyl-CoA <=> Benzoyl-CoA + Succinyl-CoA  (cytosol)
   MetaNetX MNXR96324

2. Succinyl:benzoate CoA transferase
   Benzoate + 4 H+ + Succinyl-CoA <=> Benzoyl-CoA + Succinate  (cytosol)
   MetaNetX MNXR104614

3. BenzoylCoA reductase (Ech associated, periplasm) 6 protons
   Benzoyl-CoA [cytosol] + Ferredoxin (reduced form 4:2) [cytosol] + 6 H+ [periplasm] <=> Cyclohexa-1,5-dienecarbonyl-CoA [cytosol] + Ferredoxin (oxidized form 4:2) [cytosol] + 4 H+ [cytosol]

4. Cyclohexa-1,5-dienecarbonyl-CoA hydro-lyase, EC 4.2.1.100
   Cyclohexa-1,5-dienecarbonyl-CoA + H2O <=> 6-Hydroxycyclohex-1-ene-1-carboxyl-CoA  (cytosol)
   Rhea http://identifiers.org/rhea/21856,http://identifiers.org/rhea/21857,http://identifiers.org/rhea/21858,http://identifiers.org/rhea/21859

5. 6-hydroxycyclohex-1-ene-1-carbonyl CoA dehydrogenase, EC 1.1.1.368
   6-Hydroxycyclohex-1-ene-1-carboxyl-CoA + Nicotinamide adenine dinucleotide <=> 6-oxocyclohex-1-ene-1-carboxyl-CoA + 5 H+ + Nicotinamide adenine dinucleotide - reduced  (cytosol)
   Rhea http://identifiers.org/rhea/18265,http://identifiers.org/rhea/18266,http://identifiers.org/rhea/18267,http://identifiers.org/rhea/18268

6. 6-oxo-cyclohex-1-ene-carbonyl-CoA hydrolase, EC 3.7.1.21
   3-Hydroxypimelyl-CoA => 6-oxocyclohex-1-ene-1-carboxyl-CoA + 2 H2O + 4 H+  (cytosol)
   Rhea http://identifiers.org/rhea/39651,http://identifiers.org/rhea/39652,http://identifiers.org/rhea/39653,http://identifiers.org/rhea/39654

7. 3-hydroxypimeloyl-CoA dehydrogenase, EC 1.1.1.259, 1.1.1.35
   3-Hydroxypimelyl-CoA + Nicotinamide adenine dinucleotide <=> 3-Oxopimeloyl-CoA + H+ + Nicotinamide adenine dinucleotide - reduced  (cytosol)
   Rhea http://identifiers.org/rhea/11168,http://identifiers.org/rhea/11169,http://identifiers.org/rhea/11170,http://identifiers.org/rhea/11171

8. Oxopimelylcoa:glutarylcoa acyltransferase, EC 2.3.1, 2.3.1.16
   3-Oxopimeloyl-CoA + Coenzyme A <=> Acetyl-CoA + Glutaryl-CoA mitochondria + 5 H+  (cytosol)